Cardiolipin Biosynthesis CL(18:2(9Z,12Z)/18:0/16:0/20:4(5Z,8Z,11Z,14Z)) (SMP0294983, PW300625)

Organism: Mus musculus
Category: Metabolite Pathway / Metabolic
Propagated by homology from PW218917

Description
Cardiolipin (CL) is an important component of the inner mitochondrial membrane where it constitutes about 20% of the total lipid composition. It is essential for the optimal function of numerous enzymes that are involved in mitochondrial energy metabolism (Wikipedia). Cardiolipin biosynthesis occurs mainly in the mitochondria, but there also exists an alternative synthesis route for CDP-diacylglycerol that takes place in the endoplasmic reticulum. This second route may supplement this pathway. All membrane-localized enzymes are coloured dark green in the image. First, dihydroxyacetone phosphate (or glycerone phosphate) from glycolysis is used by the cytosolic enzyme glycerol-3-phosphate dehydrogenase [NAD(+)] to synthesize sn-glycerol 3-phosphate. Second, the mitochondrial outer membrane enzyme glycerol-3-phosphate acyltransferase esterifies an acyl-group to the sn-1 position of sn-glycerol 3-phosphate to form 1-acyl-sn-glycerol 3-phosphate (lysophosphatidic acid or LPA). Third, the enzyme 1-acyl-sn-glycerol-3-phosphate acyltransferase converts LPA into phosphatidic acid (PA or 1,2-diacyl-sn-glycerol 3-phosphate) by esterifying an acyl-group to the sn-2 position of the glycerol backbone. PA is then transferred to the inner mitochondrial membrane to continue cardiolipin synthesis. Fourth, magnesium-dependent phosphatidate cytidylyltransferase catalyzes the conversion of PA into CDP-diacylglycerol. Fifth, CDP-diacylglycerol--glycerol-3-phosphate 3-phosphatidyltransferase synthesizes phosphatidylglycerophosphate (PGP). Sixth, phosphatidylglycerophosphatase and protein-tyrosine phosphatase dephosphorylates PGP to form phosphatidylglycerol (PG). Last, cardiolipin synthase catalyzes the synthesis of cardiolipin by transferring a phosphatidyl group from a second CDP-diacylglycerol to PG. It requires a divalent metal cation cofactor.

Proteins
Glycerol-3-phosphate dehydrogenase [NAD(+)], cytoplasmic (Gpd1, P13707); Glycerol-3-phosphate dehydrogenase [NAD(+)], cytoplasmic (Gpd1, Q5DTS5); 1-Acyl-sn-glycerol-3-phosphate acyltransferase epsilon (Agpat5, Q9D1E8); 1-acyl-sn-glycerol-3-phosphate acyltransferase epsilon (Agpat5, Q8CGN6); Phosphatidate cytidylyltransferase 2 (Cds2, Q99L43); Phosphatidate cytidylyltransferase 2 (Cds2, Q6NSU1); CDP-diacylglycerol--glycerol-3-phosphate 3-phosphatidyltransferase, mitochondrial (Pgs1, Q8BHF7); CDP-diacylglycerol--glycerol-3-phosphate 3-phosphatidyltransferase, mitochondrial (Pgs1, Q8R4R7); Phosphatidylglycerophosphatase and protein-tyrosine phosphatase 1 (Ptpmt1, Q66GT5); Phosphatidylglycerophosphatase and protein-tyrosine phosphatase 1 (Ptpmt1, Q9D622); Glycerol-3-phosphate acyltransferase; Cardiolipin synthase

Genes in the diagram
Gpam, Crls1

Metabolites
CDP-DG(16:0/20:4(5Z,8Z,11Z,14Z)); CDP-DG(18:2(9Z,12Z)/18:0); Coenzyme A; Cytidine monophosphate; Cytidine triphosphate; Dihydroxyacetone phosphate; Glycerol 3-phosphate; Hydrogen Ion; Linoleoyl-CoA; LysoPA(18:2(9Z,12Z)/0:0); NAD; NADH; PA(18:2(9Z,12Z)/18:0); PG(16:0/16:0); PGP(18:2(9Z,12Z)/18:0); Phosphate; Pyrophosphate; Stearoyl-CoA; Water

Reactions among these elements
1. Dihydroxyacetone phosphate + NADH => Glycerol 3-phosphate + NAD; enzyme: Glycerol-3-phosphate dehydrogenase [NAD(+)], cytoplasmic (Gpd1)
2. Linoleoyl-CoA + Glycerol 3-phosphate => Coenzyme A + LysoPA(18:2(9Z,12Z)/0:0); enzyme: Glycerol-3-phosphate acyltransferase (Gpam), glycerol-3-phosphate acyltransferase
3. LysoPA(18:2(9Z,12Z)/0:0) + Stearoyl-CoA => PA(18:2(9Z,12Z)/18:0) + Coenzyme A; enzyme: 1-Acyl-sn-glycerol-3-phosphate acyltransferase epsilon (Agpat5)
4. Cytidine triphosphate + PA(18:2(9Z,12Z)/18:0) => Pyrophosphate + CDP-DG(18:2(9Z,12Z)/18:0); enzyme: Phosphatidate cytidylyltransferase 2 (Cds2)
5. CDP-DG(18:2(9Z,12Z)/18:0) + Glycerol 3-phosphate => PGP(18:2(9Z,12Z)/18:0) + Cytidine monophosphate; enzyme: CDP-diacylglycerol--glycerol-3-phosphate 3-phosphatidyltransferase, mitochondrial (Pgs1)

References
PMID 3027100, PMID 3755721, PMID 3015943, PMID 1721057, PMID 16682971, PMID 16141072